One subsystem of Arthrobacter_CORRECTED (javiersolerasanchez/TFG_MicrobialCommunity), a genome-scale metabolic model of an organism or community that the file does not name: 22 reactions and 20 genes.
The model file names no subsystems; reactions are grouped by the subsystem or pathway that their identifiers have in BiGG, VMH, KEGG or MetaCyc, so a group may be only a fragment of its pathway.

1. ATP:shikimate 3-phosphotransferase, EC 2.7.1.71
   ATP + Shikimate <-> ADP + 3-phosphoshikimate  (cytosol_0)
   Genes: kb|g.684.peg.1390

2. Phosphoenolpyruvate:3-phosphoshikimate, EC 2.5.1.19
   Phosphoenolpyruvate + 3-phosphoshikimate <-> Phosphate + H+ + 5-O--1-Carboxyvinyl-3-phosphoshikimate  (cytosol_0)
   Genes: kb|g.684.peg.3734 or kb|g.684.peg.1012

3. 5-O-(1-Carboxyvinyl)-3-phosphoshikimate phosphate-lyase, EC 4.2.3.5
   5-O--1-Carboxyvinyl-3-phosphoshikimate <-> Phosphate + H+ + Chorismate  (cytosol_0)
   Genes: kb|g.684.peg.1261

4. Chorismate pyruvate-lyase (amino-accepting), EC 4.1.3.27
   L-Glutamine + Chorismate <-> Pyruvate + L-Glutamate + H+ + Anthranilate  (cytosol_0)
   Genes: kb|g.684.peg.1956 and kb|g.684.peg.468

5. Chorismate pyruvate-lyase (amino-accepting), EC 4.1.3.27
   NH3 + Chorismate <-> H2O + Pyruvate + H+ + Anthranilate  (cytosol_0)
   Genes: kb|g.684.peg.1956 and kb|g.684.peg.468

6. N-(5-Phospho-D-ribosyl)anthranilate:pyrophosphate, EC 2.4.2.18
   Anthranilate + PRPP <-> PPi + N-5-phosphoribosyl-anthranilate  (cytosol_0)
   Genes: kb|g.684.peg.1750

7. N-(5-Phospho-beta-D-ribosyl)anthranilate ketol-isomerase, EC 5.3.1.24
   N-5-phosphoribosyl-anthranilate <-> 1-(2-carboxyphenylamino)-1-deoxyribulose 5-phosphate  (cytosol_0)
   Genes: kb|g.684.peg.2000

8. 1-(2-Carboxyphenylamino)-1-deoxy-D-ribulose-5-phosphate, EC 4.1.1.48
   H+ + 1-(2-carboxyphenylamino)-1-deoxyribulose 5-phosphate -> H2O + CO2 + Indoleglycerol phosphate  (cytosol_0)
   Genes: kb|g.684.peg.262

9. (1S,2R)-1-C-(indol-3-yl)glycerol 3-phosphate, EC 4.1.2.8, 4.2.1.20
   Indoleglycerol phosphate <-> Glyceraldehyde3-phosphate + indol  (cytosol_0)
   Genes: kb|g.684.peg.596 and kb|g.684.peg.413

10. L-Serine hydro-lyase (adding indoleglycerol-phosphate), EC 4.2.1.122, 4.2.1.20
   L-Serine + indol <-> H2O + L-Tryptophan  (cytosol_0)
   Genes: kb|g.684.peg.596 and kb|g.684.peg.413

11. Reaction Added from: gene association: original name:Chorismate pyruvatemutase added from:Arthrobacter_aurescens_TC1_SEED_model, EC 5.4.99.5
   Chorismate <-> Prephenate  (cytosol_0)

12. Prephenate hydro-lyase (decarboxylating), EC 4.2.1.51, 4.2.1.91
   H+ + Prephenate <-> H2O + CO2 + Phenylpyruvate  (cytosol_0)
   Genes: kb|g.684.peg.142 or kb|g.684.peg.3541

13. Reaction Added from: gene association: original name:Prephenate:NAD+ oxidoreductase(decarboxylating) added from:Arthrobacter_aurescens_TC1_SEED_model, EC 1.3.1.12
   NAD + Prephenate -> NADH + CO2 + p-hydroxyphenylpyruvate  (cytosol_0)

14. L-Aspartate:2-oxoglutarate aminotransferase, EC 2.6.1.57, 2.6.1.78
   Oxaloacetate + Pretyrosine <-> L-Aspartate + Prephenate  (cytosol_0)
   Genes: kb|g.684.peg.3856

15. Reaction Added from: gene association: original name:L-Arogenate hydro-lyase (decarboxylating) added from:Arthrobacter_aurescens_TC1_SEED_model, EC 4.2.1.51, 4.2.1.91
   H+ + Pretyrosine -> H2O + CO2 + L-Phenylalanine  (cytosol_0)

16. Shikimate:NADP+ 5-oxidoreductase, EC 1.1.1.25, 1.1.1.282
   NADP + Shikimate <-> NADPH + H+ + 3-Dehydroshikimate  (cytosol_0)
   Genes: kb|g.684.peg.2756

17. 3-Dehydroquinate hydro-lyase, EC 4.2.1.10
   5-Dehydroquinate <-> H2O + 3-Dehydroshikimate  (cytosol_0)
   Genes: kb|g.684.peg.2087

18. Reaction Added from: gene association: original name:3-Dehydroshikimate hydro-lyase added from:Arthrobacter_aurescens_TC1_SEED_model, EC 4.2.1.118
   3-Dehydroshikimate <-> H2O + Protocatechuate  (cytosol_0)

19. L-arogenate:NAD+ oxidoreductase, EC 1.3.1.43, 1.3.1.79
   NAD + Pretyrosine -> NADH + CO2 + L-Tyrosine  (cytosol_0)
   Genes: kb|g.684.peg.194

20. Phosphoenolpyruvate:D-erythrose-4-phosphate, EC 2.5.1.54, 4.1.2.15
   H2O + Phosphoenolpyruvate + D-Erythrose4-phosphate <-> Phosphate + H+ + DAHP  (cytosol_0)
   Genes: () and (kb|g.684.peg.2348) and (kb|g.684.peg.455)

21. 2-Dehydro-3-deoxy-D-arabino-heptonate 7-phosphate phosphate-lyase, EC 4.2.3.4
   DAHP <-> Phosphate + H+ + 5-Dehydroquinate  (cytosol_0)
   Genes: kb|g.684.peg.1296

22. L-arogenate:NAD+ oxidoreductase, EC 1.3.1.78, 1.3.1.79
   NADP + Pretyrosine -> NADPH + CO2 + L-Tyrosine  (cytosol_0)
   Genes: kb|g.684.peg.194

Subsystem: Phenylalanine, tyrosine and tryptophan biosynthesis